Cardiolipin Biosynthesis CL(i-12:0/i-24:0/a-25:0/a-13:0)[rac] (PW519810)

Organism: Homo sapiens
Category: Metabolic

Reactions among these elements:
1. Dihydroxyacetone phosphate + NADH => Glycerol 3-phosphate + NAD; catalysed by Glycerol-3-phosphate dehydrogenase [NAD(+)], cytoplasmic (GPD1)
2. Isododecanoyl-CoA + Glycerol 3-phosphate => Coenzyme A + LysoPA(i-12:0/0:0); catalysed by Glycerol-3-phosphate acyltransferase (GPAM)
3. LysoPA(i-12:0/0:0) + Isotetracosanoyl-CoA => PA(i-12:0/i-24:0) + Coenzyme A; catalysed by 1-Acyl-sn-glycerol-3-phosphate acyltransferase epsilon (AGPAT5)
4. Cytidine triphosphate + PA(i-12:0/i-24:0) => Pyrophosphate + CDP-DG(i-12:0/i-24:0); catalysed by Phosphatidate cytidylyltransferase 2 (CDS2)
5. CDP-DG(i-12:0/i-24:0) + Glycerol 3-phosphate => PGP(i-12:0/i-24:0) + Cytidine monophosphate; catalysed by CDP-diacylglycerol--glycerol-3-phosphate 3-phosphatidyltransferase, mitochondrial (PGS1)

Proteins:
Glycerol-3-phosphate dehydrogenase [NAD(+)], cytoplasmic (GPD1, P21695); 1-Acyl-sn-glycerol-3-phosphate acyltransferase epsilon (AGPAT5, Q9NUQ2); Phosphatidate cytidylyltransferase 2 (CDS2, O95674); CDP-diacylglycerol--glycerol-3-phosphate 3-phosphatidyltransferase, mitochondrial (PGS1, Q32NB8); Phosphatidylglycerophosphatase and protein-tyrosine phosphatase 1 (PTPMT1, Q8WUK0); Cardiolipin synthase (CRLS1, Q9UJA2); Glycerol-3-phosphate acyltransferase

Genes in the diagram:
GPAM

Metabolites:
CDP-DG(a-25:0/a-13:0); CDP-DG(i-12:0/i-24:0); Coenzyme A; Cytidine monophosphate; Cytidine triphosphate; Dihydroxyacetone phosphate; Glycerol 3-phosphate; Hydrogen Ion; Isododecanoyl-CoA; Isotetracosanoyl-CoA; LysoPA(i-12:0/0:0); NAD; NADH; PA(i-12:0/i-24:0); PG(16:0/16:0); PGP(i-12:0/i-24:0); Phosphate; Pyrophosphate; Water

Description:
Cardiolipin (CL) is an important component of the inner mitochondrial membrane where it constitutes about 20% of the total lipid composition. It is essential for the optimal function of numerous enzymes that are involved in mitochondrial energy metabolism (Wikipedia). Cardiolipin biosynthesis occurs mainly in the mitochondria, but there also exists an alternative synthesis route for CDP-diacylglycerol that takes place in the endoplasmic reticulum. This second route may supplement this pathway. All membrane-localized enzymes are coloured dark green in the image. First, dihydroxyacetone phosphate (or glycerone phosphate) from glycolysis is used by the cytosolic enzyme glycerol-3-phosphate dehydrogenase [NAD(+)] to synthesize sn-glycerol 3-phosphate. Second, the mitochondrial outer membrane enzyme glycerol-3-phosphate acyltransferase esterifies an acyl-group to the sn-1 position of sn-glycerol 3-phosphate to form 1-acyl-sn-glycerol 3-phosphate (lysophosphatidic acid or LPA). Third, the enzyme 1-acyl-sn-glycerol-3-phosphate acyltransferase converts LPA into phosphatidic acid (PA or 1,2-diacyl-sn-glycerol 3-phosphate) by esterifying an acyl-group to the sn-2 position of the glycerol backbone. PA is then transferred to the inner mitochondrial membrane to continue cardiolipin synthesis. Fourth, magnesium-dependent phosphatidate cytidylyltransferase catalyzes the conversion of PA into CDP-diacylglycerol. Fifth, CDP-diacylglycerol--glycerol-3-phosphate 3-phosphatidyltransferase synthesizes phosphatidylglycerophosphate (PGP). Sixth, phosphatidylglycerophosphatase and protein-tyrosine phosphatase dephosphorylates PGP to form phosphatidylglycerol (PG). Last, cardiolipin synthase catalyzes the synthesis of cardiolipin by transferring a phosphatidyl group from a second CDP-diacylglycerol to PG. It requires a divalent metal cation cofactor.

References:
PMID 16678169, PMID 21173190, PMID 22409430, PMID 16460752, PMID 18238778